Cell Envelope Biosynthesis in an organism or community that the file does not name
Subsystem of BackhedF 2015 SID1 4M bin 20 (danielan49378-dotcom/spatial-dfba-microbiome), a genome-scale metabolic model of an organism or community that the file does not name. It holds 55 reactions and 22 genes.
The model file names no subsystems; reactions are grouped by the subsystem or pathway that their identifiers have in BiGG, VMH, KEGG or MetaCyc, so a group may be only a fragment of its pathway.

reaction | equation | compartment | EC | gene rule | PMID
UDPGALM: UDPgalactopyranose mutase | UDP-D-galactose(2-) => UDP-D-galacto-1,4-furanose | cytosol | 5.4.99.9 | BackhedF_2015__SID1_4M__bin.20.fa.RAST.CDS.1873 | -
3OAR40: 3-oxoacyl-[acyl-carrier-protein] reductase (n-C4:0) | Acetoacetyl-ACP + Proton + Nicotinamide adenine dinucleotide phosphate - reduced <=> (R)-3-hydroxybutanoyl-ACP + Nicotinamide adenine dinucleotide phosphate | cytosol | 1.1.1.100 | BackhedF_2015__SID1_4M__bin.20.fa.RAST.CDS.1497 | -
3HAD40: 3-hydroxyacyl-[acyl-carrier-protein] dehydratase (n-C4:0) | (R)-3-hydroxybutanoyl-ACP => But-2-enoyl-ACP + Water | cytosol | 4.2.1.58 | - | -
EAR40x: Enoyl-[acyl-carrier-protein] reductase (NADH) (n-C4:0) | But-2-enoyl-ACP + Proton + Nicotinamide adenine dinucleotide - reduced => Butyryl-ACP (n-C4:0ACP) + Nicotinamide adenine dinucleotide | cytosol | 2.3.1.- | - | -
3OAS60: 3-oxoacyl-[acyl-carrier-protein] synthase (n-C6:0) | Butyryl-ACP (n-C4:0ACP) + Proton + Malonyl-[acyl-carrier protein] => 3-oxohexanoyl-ACP + Acyl carrier protein + Carbon dioxide | cytosol | 2.3.1.86 | - | -
3OAR60: 3-oxoacyl-[acyl-carrier-protein] reductase (n-C6:0) | 3-oxohexanoyl-ACP + Proton + Nicotinamide adenine dinucleotide phosphate - reduced <=> R-3-Hydroxyhexanoyl-ACP + Nicotinamide adenine dinucleotide phosphate | cytosol | 1.1.1.100, 2.3.1.-, 2.3.1.85 | BackhedF_2015__SID1_4M__bin.20.fa.RAST.CDS.1497 | -
3HAD60: 3-hydroxyacyl-[acyl-carrier-protein] dehydratase (n-C6:0) | R-3-Hydroxyhexanoyl-ACP => Water + (2E)-Hexenoyl-ACP | cytosol | 2.3.1.-, 2.3.1.85, 2.3.1.86 | - | -
EAR60x: Enoyl-[acyl-carrier-protein] reductase (NADH) (n-C6:0) | Proton + Nicotinamide adenine dinucleotide - reduced + (2E)-Hexenoyl-ACP => Hexanoyl-ACP (n-C6:0ACP) + Nicotinamide adenine dinucleotide | cytosol | 2.3.1.- | - | -
3OAS80: 3-oxoacyl-[acyl-carrier-protein] synthase (n-C8:0) | Proton + Hexanoyl-ACP (n-C6:0ACP) + Malonyl-[acyl-carrier protein] => 3-oxooctanoyl-ACP + Acyl carrier protein + Carbon dioxide | cytosol | 2.3.1.86 | - | -
3OAR80: 3-oxoacyl-[acyl-carrier-protein] reductase (n-C8:0) | 3-oxooctanoyl-ACP + Proton + Nicotinamide adenine dinucleotide phosphate - reduced <=> (R)-3-hydroxyoctanoyl-ACP + Nicotinamide adenine dinucleotide phosphate | cytosol | 1.1.1.100, 2.3.1.-, 2.3.1.85 | BackhedF_2015__SID1_4M__bin.20.fa.RAST.CDS.1497 | -
3HAD80: 3-hydroxyacyl-[acyl-carrier-protein] dehydratase (n-C8:0) | (R)-3-hydroxyoctanoyl-ACP => Water + (2E)-octenoyl-ACP | cytosol | 2.3.1.-, 2.3.1.85, 2.3.1.86 | - | -
EAR80x: Enoyl-[acyl-carrier-protein] reductase (NADH) (n-C8:0) | Proton + Nicotinamide adenine dinucleotide - reduced + (2E)-octenoyl-ACP => Nicotinamide adenine dinucleotide + Octanoyl-ACP (n-C8:0ACP) | cytosol | 2.3.1.- | - | -
3OAS100: 3-oxoacyl-[acyl-carrier-protein] synthase (n-C10:0) | Proton + Malonyl-[acyl-carrier protein] + Octanoyl-ACP (n-C8:0ACP) => 3-oxodecanoyl-ACP + Acyl carrier protein + Carbon dioxide | cytosol | 2.3.1.86 | - | -
3OAR100: 3-oxoacyl-[acyl-carrier-protein] reductase (n-C10:0) | 3-oxodecanoyl-ACP + Proton + Nicotinamide adenine dinucleotide phosphate - reduced <=> (R)-3-hydroxydecanoyl-ACP + Nicotinamide adenine dinucleotide phosphate | cytosol | 1.1.1.100, 2.3.1.-, 2.3.1.85 | BackhedF_2015__SID1_4M__bin.20.fa.RAST.CDS.1497 | -
3HAD100: 3-hydroxyacyl-[acyl-carrier-protein] dehydratase (n-C10:0) | (R)-3-hydroxydecanoyl-ACP => Water + (2E)-decenoyl-ACP | cytosol | 2.3.1.-, 2.3.1.85, 2.3.1.86 | - | -
EAR100x: Enoyl-[acyl-carrier-protein] reductase (NADH) (n-C10:0) | Proton + Nicotinamide adenine dinucleotide - reduced + (2E)-decenoyl-ACP => Decanoyl-ACP (n-C10:0ACP) + Nicotinamide adenine dinucleotide | cytosol | 2.3.1.- | - | -
3OAS120: 3-oxoacyl-[acyl-carrier-protein] synthase (n-C12:0) | Decanoyl-ACP (n-C10:0ACP) + Proton + Malonyl-[acyl-carrier protein] => 3-oxododecanoyl-ACP + Acyl carrier protein + Carbon dioxide | cytosol | 2.3.1.86 | - | -
3OAR120: 3-oxoacyl-[acyl-carrier-protein] reductase (n-C12:0) | 3-oxododecanoyl-ACP + Proton + Nicotinamide adenine dinucleotide phosphate - reduced <=> R-3-Hydroxydodecanoyl-ACP + Nicotinamide adenine dinucleotide phosphate | cytosol | 1.1.1.100, 2.3.1.-, 2.3.1.85 | BackhedF_2015__SID1_4M__bin.20.fa.RAST.CDS.1497 | -
3HAD120: 3-hydroxyacyl-[acyl-carrier-protein] dehydratase (n-C12:0) | R-3-Hydroxydodecanoyl-ACP => Water + (2E)-dodecenoyl-ACP | cytosol | 2.3.1.-, 2.3.1.85, 2.3.1.86 | - | -
EAR120x: Enoyl-[acyl-carrier-protein] reductase (NADH) (n-C12:0) | Proton + Nicotinamide adenine dinucleotide - reduced + (2E)-dodecenoyl-ACP => Dodecanoyl-ACP (n-C12:0ACP) + Nicotinamide adenine dinucleotide | cytosol | 2.3.1.- | - | -
3OAS140: 3-oxoacyl-[acyl-carrier-protein] synthase (n-C14:0) | Dodecanoyl-ACP (n-C12:0ACP) + Proton + Malonyl-[acyl-carrier protein] => 3-oxotetradecanoyl-ACP + Acyl carrier protein + Carbon dioxide | cytosol | 2.3.1.86 | - | -
3OAR140: 3-oxoacyl-[acyl-carrier-protein] reductase (n-C14:0) | 3-oxotetradecanoyl-ACP + Proton + Nicotinamide adenine dinucleotide phosphate - reduced <=> (R)-3-hydroxytetradecanoyl-ACP + Nicotinamide adenine dinucleotide phosphate | cytosol | 1.1.1.100, 2.3.1.-, 2.3.1.85 | BackhedF_2015__SID1_4M__bin.20.fa.RAST.CDS.1497 | -
3HAD140: 3-hydroxyacyl-[acyl-carrier-protein] dehydratase (n-C14:0) | (R)-3-hydroxytetradecanoyl-ACP => Water + (2E)-tetradecenoyl-ACP | cytosol | 2.3.1.-, 2.3.1.85, 2.3.1.86 | - | -
EAR140x: Enoyl-[acyl-carrier-protein] reductase (NADH) (n-C14:0) | Proton + Nicotinamide adenine dinucleotide - reduced + (2E)-tetradecenoyl-ACP => Myristoyl-ACP (n-C14:0ACP) + Nicotinamide adenine dinucleotide | cytosol | 2.3.1.- | - | -
3OAS160: 3-oxoacyl-[acyl-carrier-protein] synthase (n-C16:0) | Proton + Malonyl-[acyl-carrier protein] + Myristoyl-ACP (n-C14:0ACP) => 3-oxohexadecanoyl-ACP + Acyl carrier protein + Carbon dioxide | cytosol | 2.3.1.86 | - | -
3OAR160: 3-oxoacyl-[acyl-carrier-protein] reductase (n-C16:0) | 3-oxohexadecanoyl-ACP + Proton + Nicotinamide adenine dinucleotide phosphate - reduced <=> (R)-3-hydroxypalmitoyl-ACP + Nicotinamide adenine dinucleotide phosphate | cytosol | 1.1.1.100, 2.3.1.-, 2.3.1.85 | BackhedF_2015__SID1_4M__bin.20.fa.RAST.CDS.1497 | -
3HAD160: 3-hydroxyacyl-[acyl-carrier-protein] dehydratase (n-C16:0) | (R)-3-hydroxypalmitoyl-ACP => Water + (2E)-hexadecenoyl-ACP | cytosol | 2.3.1.-, 2.3.1.85, 2.3.1.86 | - | -
EAR160x: Enoyl-[acyl-carrier-protein] reductase (NADH) (n-C16:0) | Proton + Nicotinamide adenine dinucleotide - reduced + (2E)-hexadecenoyl-ACP => Nicotinamide adenine dinucleotide + Palmitoyl-ACP (n-C16:0ACP) | cytosol | 1.3.1.9 | - | -
3OAS180: 3-oxoacyl-[acyl-carrier-protein] synthase (n-C18:0) | Proton + Malonyl-[acyl-carrier protein] + Palmitoyl-ACP (n-C16:0ACP) => 3-oxostearoyl-ACP + Acyl carrier protein + Carbon dioxide | cytosol | 2.3.1.41 | - | -
3OAR180: 3-oxoacyl-[acyl-carrier-protein] reductase (n-C18:0) | 3-oxostearoyl-ACP + Proton + Nicotinamide adenine dinucleotide phosphate - reduced <=> 3-hydroxyoctodecanoyl-ACP + Nicotinamide adenine dinucleotide phosphate | cytosol | 1.1.1.100 | BackhedF_2015__SID1_4M__bin.20.fa.RAST.CDS.1497 | -
3HAD180: 3-hydroxyacyl-[acyl-carrier-protein] dehydratase (n-C18:0) | 3-hydroxyoctodecanoyl-ACP => Water + (2E)-octadecenoyl-ACP | cytosol | 2.3.1.-, 4.2.1.-, 4.2.1.61 | - | -
EAR180x: Enoyl-[acyl-carrier-protein] reductase (NADH) (n-C18:0) | Proton + Nicotinamide adenine dinucleotide - reduced + (2E)-octadecenoyl-ACP => Nicotinamide adenine dinucleotide + Octadecanoyl-ACP (n-C18:0ACP) | cytosol | 1.3.1.9 | - | -
G1PACT: Glucosamine-1-phosphate N-acetyltransferase | Acetyl-CoA + D-Glucosamine 1-phosphate => N-Acetyl-D-glucosamine 1-phosphate + Coenzyme A + Proton | cytosol | 2.3.1.157, 2.3.1.4 | BackhedF_2015__SID1_4M__bin.20.fa.RAST.CDS.741 and BackhedF_2015__SID1_4M__bin.20.fa.RAST.CDS.741 | -
UAGDP: UDP-N-Acetylglucosamine Diphosphorylase | N-Acetyl-D-glucosamine 1-phosphate + Proton + UTP => Diphosphate + UDP-N-acetyl-alpha-D-glucosamine(2-) | cytosol | 2.7.7.23 | BackhedF_2015__SID1_4M__bin.20.fa.RAST.CDS.741 and BackhedF_2015__SID1_4M__bin.20.fa.RAST.CDS.741 | -
UAG2E: UDP-N-acetylglucosamine 2-epimerase | UDP-N-acetyl-alpha-D-glucosamine(2-) <=> UDP-N-acetyl-D-mannosamine | cytosol | 5.1.3.14 | - | -
UACMAMO: UDP-N-acetyl-D-mannosamine oxidoreductase | Water + 2 Nicotinamide adenine dinucleotide + UDP-N-acetyl-D-mannosamine => 3 Proton + 2 Nicotinamide adenine dinucleotide - reduced + UDP-N-acetyl-D-mannosaminouronate | cytosol | 1.1.1.336 | agoraGapfill | -
ACGAMT: UDP-N-acetylglucosamine:undecaprenylphosphate N-acetylglucosamine -1-phosphate transferase | UDP-N-acetyl-alpha-D-glucosamine(2-) + Undecaprenyl phosphate => UMP + Undecaprenyl diphospho-N-acetyl-glucosamine | cytosol | - | BackhedF_2015__SID1_4M__bin.20.fa.RAST.CDS.785 | -
UAGPT3: UDP-N-acetylglucosamine-N-acetylmuramyl-(pentapeptide)pyrophosphoryl-undecaprenol N-acetylglucosamine transferase | UDP-N-acetyl-alpha-D-glucosamine(2-) + Undecaprenyl-diphospho-N-acetylmuramoyl-L-alanyl-D-glutamyl-meso-2,6-diaminopimeloyl-D-alanyl-D-alanine => Proton + Undecaprenyl-diphospho-N-acetylmuramoyl-(N-acetylglucosamine)-L-ala-D-glu-meso-2,6-diaminopimeloyl-D-ala-D-ala + UDP | cytosol | 2.4.1.227 | BackhedF_2015__SID1_4M__bin.20.fa.RAST.CDS.141 | -
GF6PTA: Glutamine-Fructose-6-Phosphate Transaminase | D-Fructose 6-phosphate + L-glutamine => D-Glucosamine 6-phosphate + L-glutamate | cytosol | 2.6.1.16 | BackhedF_2015__SID1_4M__bin.20.fa.RAST.CDS.486 | -
PGAMT: Phosphoglucosamine mutase | D-Glucosamine 1-phosphate <=> D-Glucosamine 6-phosphate | cytosol | 5.4.2.10 | BackhedF_2015__SID1_4M__bin.20.fa.RAST.CDS.499 | -
GLUR: Glutamate racemase | D-Glutamate <=> L-glutamate | cytosol | 5.1.1.3 | BackhedF_2015__SID1_4M__bin.20.fa.RAST.CDS.1032 | -
UAPGR: UDP-N-acetylenolpyruvoylglucosamine reductase | Proton + Nicotinamide adenine dinucleotide phosphate - reduced + UDP-N-acetyl-3-O-(1-carboxyvinyl)-D-glucosamine => Nicotinamide adenine dinucleotide phosphate + UDP-N-acetylmuramate | cytosol | 1.3.1.98 | BackhedF_2015__SID1_4M__bin.20.fa.RAST.CDS.1360 | -
UAMAS: UDP-N-acetylmuramoyl-L-alanine synthetase | L-alanine + ATP-energy + UDP-N-acetylmuramate => ADP + Proton + Hydrogenphosphate + UDP-N-acetylmuramoyl-L-alanine | cytosol | 6.3.2.8 | BackhedF_2015__SID1_4M__bin.20.fa.RAST.CDS.142 | -
UAMAGS: UDP-N-acetylmuramoyl-L-alanyl-D-glutamate synthetase | ATP-energy + D-Glutamate + UDP-N-acetylmuramoyl-L-alanine => ADP + Proton + Hydrogenphosphate + UDP-N-acetylmuramoyl-L-alanyl-D-glutamate | cytosol | 6.3.2.9 | BackhedF_2015__SID1_4M__bin.20.fa.RAST.CDS.139 | -
UAAGDS: UDP-N-acetylmuramoyl-L-alanyl-D-glutamyl-meso-2,6-diaminopimelate synthetase | Meso-2,6-Diaminoheptanedioate + ATP-energy + UDP-N-acetylmuramoyl-L-alanyl-D-glutamate => ADP + Proton + Hydrogenphosphate + UDP-N-acetylmuramoyl-L-alanyl-D-gamma-glutamyl-meso-2,6-diaminopimelate | cytosol | 6.3.2.13 | BackhedF_2015__SID1_4M__bin.20.fa.RAST.CDS.136 | -
UGMDDS: UDP-N-acetylmuramoyl-L-alanyl-D-glutamyl-meso-2,6-diaminopimeloyl-D-alanyl-D-alanine synthetase | D-Alanyl-D-alanine + ATP-energy + UDP-N-acetylmuramoyl-L-alanyl-D-gamma-glutamyl-meso-2,6-diaminopimelate => ADP + Proton + Hydrogenphosphate + UDP-N-acetylmuramoyl-L-alanyl-D-glutamyl-meso-2,6-diaminopimeloyl-D-alanyl-D-alanine | cytosol | 6.3.2.10 | BackhedF_2015__SID1_4M__bin.20.fa.RAST.CDS.137 | -
PAPPT3: Phospho-N-acetylmuramoyl-pentapeptide-transferase (meso-2,6-diaminopimelate) | Undecaprenyl phosphate + UDP-N-acetylmuramoyl-L-alanyl-D-glutamyl-meso-2,6-diaminopimeloyl-D-alanyl-D-alanine => Undecaprenyl-diphospho-N-acetylmuramoyl-L-alanyl-D-glutamyl-meso-2,6-diaminopimeloyl-D-alanyl-D-alanine + UMP | cytosol | 2.7.8.13 | BackhedF_2015__SID1_4M__bin.20.fa.RAST.CDS.138 | -
UDCPDP: Undecaprenyl-diphosphatase | Water + Undecaprenyl diphosphate => Proton + Hydrogenphosphate + Undecaprenyl phosphate | cytosol | - | BackhedF_2015__SID1_4M__bin.20.fa.RAST.CDS.1165 | -
G1PTT: Glucose-1-Phosphate Thymidylyltransferase | DTTP + D-Glucose 1-phosphate + Proton => DTDP-glucose(2-) + Diphosphate | cytosol | 2.7.7.24 | BackhedF_2015__SID1_4M__bin.20.fa.RAST.CDS.1977 | -
TDPGDH: DTDPglucose 4, 6-Dehydratase | DTDP-glucose(2-) => DTDP-4-dehydro-6-deoxy-alpha-D-glucose(2-) + Water | cytosol | 4.2.1.46 | BackhedF_2015__SID1_4M__bin.20.fa.RAST.CDS.1373 or BackhedF_2015__SID1_4M__bin.20.fa.RAST.CDS.1874 | -
TDPDRE: DTDP-4-Dehydrorhamnose 3, 5-Epimerase | DTDP-4-dehydro-6-deoxy-alpha-D-glucose(2-) => DTDP-4-dehydro-6-deoxy-L-mannose(2-) | cytosol | 5.1.3.13 | BackhedF_2015__SID1_4M__bin.20.fa.RAST.CDS.1978 | -
MI1PP: Myo-Inositol 1-Phosphatase | Water + 1D-myo-inositol 1-phosphate(2-) => Myo-inositol + Hydrogenphosphate | cytosol | 3.1.3.25 | BackhedF_2015__SID1_4M__bin.20.fa.RAST.CDS.370 | -
FACOAE180: Fatty-acid-CoA thioesterase (octadecanoate) | Water + Stearoyl-CoA (n-C18:0CoA) => Coenzyme A + Proton + Octadecanoate (n-C18:0) | cytosol | 3.1.2.2 | BackhedF_2015__SID1_4M__bin.20.fa.RAST.CDS.1715 | -
FACOAE120: Fatty-acid-CoA thioesterase (dodecanoate) | Dodecanoyl-CoA (n-C12:0CoA) + Water => Coenzyme A + Laurate + Proton | cytosol | 3.1.2.2 | BackhedF_2015__SID1_4M__bin.20.fa.RAST.CDS.1715 | -
FACOAE141: Fatty-acid-CoA thioesterase (tetradecenoate) | Water + 9E-Tetradecenoyl CoA (n-C14:1CoA) => Coenzyme A + Proton + 9E-Tetradecenoic Acid (N-C14:1) | cytosol | - | BackhedF_2015__SID1_4M__bin.20.fa.RAST.CDS.1715 | -